Organism: Dialister succinatiphilus YIT 11850
Category: Metabolite Pathway / Metabolic
Propagated by homology from SMP0000991

Description
The biosynthesis of isoprenoids starts with a D-glyceraldehyde 3-phosphate interacting with a hydrogen ion through a 1-deoxyxylulose-5-phosphate synthase resulting in a carbon dioxide and 1-Deoxy-D-xylulose. The latter compound then interacts with a hydrogen ion through a NADPH driven 1-deoxy-D-xylulose 5-phosphate reductoisomerase resulting in a NADP and a 2-C-methyl-D-erythritol 4-phosphate. The latter compound then interacts with a cytidine triphosphate and a hydrogen ion through a 4-diphosphocytidyl-2C-methyl-D-erythritol synthase resulting in a pyrophosphate and a 4-(cytidine 5'-diphospho)-2-C-methyl-D-erythritol. The latter compound is then phosphorylated through an ATP driven 4-diphosphocytidyl-2-C-methylerythritol kinase resulting in a release of an ADP, a hydrogen ion and a 2-phospho-4-(cytidine 5'-diphospho)-2-C-methyl-D-erythritol. The latter compound then interacts with a 2C-methyl-D-erythritol 2,4-cyclodiphosphate synthase resulting in the release of a 2-C-methyl-D-erythritol-2,4-cyclodiphosphate resulting in the release of a cytidine monophosphate and 2-C-methyl-D-erythritol-2,4-cyclodiphosphate. The latter compound then interacts with a reduced flavodoxin through a 1-hydroxy-2-methyl-2-(E)-butenyl 4-diphosphate synthase resulting in the release of a water molecule, a hydrogen ion, an oxidized flavodoxin and a 1-hydroxy-2-methyl-2-(E)-butenyl 4-diphosphate. The compound 1-hydroxy-2-methyl-2-(E)-butenyl 4-diphosphate can interact with an NADPH,a hydrogen ion through a 1-hydroxy-2-methyl-2-(E)-butenyl 4-diphosphate reductase resulting in a NADP, a water molecule and either a Dimethylallylpyrophosphate or a Isopentenyl pyrophosphate. These two last compounds can be are isomers that can be produced through a isopentenyl diphosphate isomerase. Dimethylallylpyrophosphate interacts with the isopentenyl pyrophosphate through a geranyl diphosphate synthase / farnesyl diphosphate synthase resulting in a pyrophosphate and a geranyl--PP. The latter compound interacts with a Isopentenyl pyrophosphate through a geranyl diphosphate synthase / farnesyl diphosphate synthase resulting in the release of a pyrophosphate and a farnesyl pyrophosphate. The latter compound interacts with isopentenyl pyrophosphate either through a undecaprenyl diphosphate synthase resulting in a release of a pyrophosphate and a di-trans,octa-cis-undecaprenyl diphosphate or through a octaprenyl diphosphate synthase resulting in a pyrophosphate and an octaprenyl diphosphate

Pathway: Secondary Metabolites: Isoprenoid Biosynthesis (Nonmevalonate Pathway) (SMP0450517)